One subsystem of 28135.5 (emmamglass/PATHGENN), a genome-scale metabolic model of Segatella oris: 3 reactions and 1 gene.
The model file names no subsystems; reactions are grouped by the subsystem or pathway that their identifiers have in BiGG, VMH, KEGG or MetaCyc, so a group may be only a fragment of its pathway.
Identifiers like aro:B0909_15135 are KEGG genes, often of other species, which seem to stand in for this genome's matching genes.

reaction | equation | compartment | EC | gene rule | PMID
rxn07804 | Trinitrotoluene + 2 NADPH + 2 H+ ⇌ 4-Hydroxylamino-2,6-dinitrotoluene + H2O + 2 NADP | cytosol | 1.-.-.- | aro:B0909_15135 | -
rxn07807 | 2 NADH + 2 H+ + Trinitrotoluene ⇌ H2O + 2 NAD + 4-Hydroxylamino-2,6-dinitrotoluene | cytosol | 1.-.-.- | aro:B0909_15135 | -
rxn07832 | 2 NADH + 2 H+ + Trinitrotoluene ⇌ 2-Hydroxylamino-4,6-dinitrotoluene + H2O + 2 NAD | cytosol | 1.-.-.- | aro:B0909_15135 | -

Subsystem: Nitrotoluene degradation